One subsystem of Model Exported from COBRA Toolbox (hongzhonglu/yeast_GEM_multi_omics_analysis), a genome-scale metabolic model of Saccharomyces cerevisiae S288C: 3 reactions and 1 gene.

1. ADP-ribose 2,3-cyclic phosphodiesterase
   2',3'-cyclic AMP + H2O → adenosine 2'-phosphate + H+  (cytoplasm)
   Genes: CPD1 [YGR247W]
   Note: model.S(601,134) curated (PR #222)

2. cyclic phosphodiesterase
   H2O + 2',3'-cyclic UMP → H+ + uridine 2'-phosphate  (cytoplasm)
   Genes: CPD1 [YGR247W]

3. cyclic phosphodiesterase
   H2O + 2',3'-cyclic CMP → H+ + cytidine 2'-phosphate  (cytoplasm)
   Genes: CPD1 [YGR247W]

Subsystem: Cyclic nucleotide metabolism